Path2Models BMID000000140897: Ascorbate and aldarate metabolism
Organism: Staphylococcus aureus subsp. aureus USA300_FPR3757
3 reactions and 6 genes.
The model assigns no subsystems; reactions are grouped by the KEGG pathway of their KEGG reaction, so a group may be only a fragment of its pathway. Arrows are two-way because the pipeline did not curate directions.

1. 2,5-dioxopentanoate:NADP+ 5-oxidoreductase, EC 1.2.1.-, 1.2.1.26, 1.2.1.3
   H2O + NADP(+) + 2,5-dioxopentanoate ⇌ 2 H(+) + 2-oxoglutarate + NADPH  (intracellular)
   Genes: SAUSA300_0170 or SAUSA300_1901 or SAUSA300_2076

2. R07671, EC 2.7.1.69
   ascorbate + Protein N(pi)-phospho-L-histidine ⇌ Protein histidine + L-ascorbate-6-phosphate  (intracellular)
   Genes: SAUSA300_0330 or SAUSA300_0331 or SAUSA300_0332

3. D-Glucuronolactone:NAD+ oxidoreductase, EC 1.2.1.3
   3 H(+) + NADH(2-) + D-glucarate ⇌ D-glucurono-6,3-lactone + 2 H2O + NAD(+)  (intracellular)
   Genes: SAUSA300_0170 or SAUSA300_1901 or SAUSA300_2076